One subsystem of 158787.0 (lanl/friendlyNets), a genome-scale metabolic model of Bifidobacterium scardovii: 3 reactions.
The model file names no subsystems; reactions are grouped by the subsystem or pathway that their identifiers have in BiGG, VMH, KEGG or MetaCyc, so a group may be only a fragment of its pathway.

- DIHYDROLIPOYL-GCVH + NAD -> PROTEIN-LIPOYLLYSINE + NADH + H+ in the cytosol. RXN-8629 (EC 1.8.1.4), no gene assigned.
- Glycine + H+ + PROTEIN-LIPOYLLYSINE -> CO2 + AMINOMETHYLDIHYDROLIPOYL-GCVH in the cytosol. glycine:H-protein-lipoyllysine oxidoreductase (decarboxylating, acceptor-amino-methylating) (EC 1.4.4.2), no gene assigned.
- AMINOMETHYLDIHYDROLIPOYL-GCVH + Tetrahydrofolate -> NH3 + 5-10-Methylenetetrahydrofolate + DIHYDROLIPOYL-GCVH in the cytosol. [protein]-8-S-aminomethyldihydrolipoyllysine:tetrahydrofolate aminomethyltransferase (ammonia-forming) (EC 2.1.2.10), no gene assigned.

Subsystem: glycine biosynthesis II